One subsystem of C3R15 (sirno/niche_expansion_data), a genome-scale metabolic model of an organism or community that the file does not name: 122 reactions and 39 genes.
The model file names no subsystems; reactions are grouped by the subsystem or pathway that their identifiers have in BiGG, VMH, KEGG or MetaCyc, so a group may be only a fragment of its pathway.

1. 3-oxoacyl-[acyl-carrier-protein] reductase (n-C4:0), EC 1.1.1.100
   Acetoacetyl-ACP + H+ + NADPH <-> (3R)-3-Hydroxyacyl-[acyl-carrier protein] + NADP+  (cytosol)
   Genes: SEED_fig_6666666_289271_peg_2203 or SEED_fig_6666666_289271_peg_3026 or SEED_fig_6666666_289271_peg_994

2. 3-hydroxyacyl-[acyl-carrier-protein] dehydratase (n-C4:0), EC 4.2.1.58
   (3R)-3-Hydroxyacyl-[acyl-carrier protein] -> But-2-enoyl-[acyl-carrier protein] + H2O  (cytosol)

3. Enoyl-[acyl-carrier-protein] reductase (NADH) (n-C4:0), EC 2.3.1.-
   But-2-enoyl-[acyl-carrier protein] + H+ + NADH -> Butyryl-ACP (n-C4:0ACP) + NAD+  (cytosol)
   Genes: SEED_fig_6666666_289271_peg_1723 or SEED_fig_6666666_289271_peg_1842

4. 3-oxoacyl-[acyl-carrier-protein] synthase (n-C6:0), EC 2.3.1.86
   Butyryl-ACP (n-C4:0ACP) + H+ + Malonyl-[acyl-carrier protein] -> 3-Oxohexanoyl-[acyl-carrier protein] + Acyl carrier protein + CO2  (cytosol)
   Genes: SEED_fig_6666666_289271_peg_2739 or SEED_fig_6666666_289271_peg_2787 or SEED_fig_6666666_289271_peg_3009 or SEED_fig_6666666_289271_peg_3025 or SEED_fig_6666666_289271_peg_503

5. 3-oxoacyl-[acyl-carrier-protein] reductase (n-C6:0), EC 2.3.1.86
   3-Oxohexanoyl-[acyl-carrier protein] + H+ + NADPH <-> (R)-3-Hydroxyhexanoyl-[acyl-carrier protein] + NADP+  (cytosol)
   Genes: SEED_fig_6666666_289271_peg_2203 or SEED_fig_6666666_289271_peg_3026 or SEED_fig_6666666_289271_peg_994

6. 3-hydroxyacyl-[acyl-carrier-protein] dehydratase (n-C6:0), EC 4.2.1.59
   (R)-3-Hydroxyhexanoyl-[acyl-carrier protein] -> H2O + Trans-Hex-2-enoyl-[acyl-carrier protein]  (cytosol)

7. Enoyl-[acyl-carrier-protein] reductase (NADH) (n-C6:0), EC 2.3.1.-
   H+ + NADH + Trans-Hex-2-enoyl-[acyl-carrier protein] -> Hexanoyl-ACP (n-C6:0ACP) + NAD+  (cytosol)
   Genes: SEED_fig_6666666_289271_peg_1723 or SEED_fig_6666666_289271_peg_1842

8. 3-oxoacyl-[acyl-carrier-protein] synthase (n-C8:0), EC 2.3.1.86
   H+ + Hexanoyl-ACP (n-C6:0ACP) + Malonyl-[acyl-carrier protein] -> 3-Oxooctanoyl-[acyl-carrier protein] + Acyl carrier protein + CO2  (cytosol)
   Genes: SEED_fig_6666666_289271_peg_2739 or SEED_fig_6666666_289271_peg_2787 or SEED_fig_6666666_289271_peg_3009 or SEED_fig_6666666_289271_peg_3025 or SEED_fig_6666666_289271_peg_503

9. 3-oxoacyl-[acyl-carrier-protein] reductase (n-C8:0), EC 2.3.1.86
   3-Oxooctanoyl-[acyl-carrier protein] + H+ + NADPH <-> (R)-3-Hydroxyoctanoyl-[acyl-carrier protein] + NADP+  (cytosol)
   Genes: SEED_fig_6666666_289271_peg_2203 or SEED_fig_6666666_289271_peg_3026 or SEED_fig_6666666_289271_peg_994

10. 3-hydroxyacyl-[acyl-carrier-protein] dehydratase (n-C8:0), EC 4.2.1.59
   (R)-3-Hydroxyoctanoyl-[acyl-carrier protein] -> H2O + Trans-Oct-2-enoyl-[acyl-carrier protein]  (cytosol)

11. Enoyl-[acyl-carrier-protein] reductase (NADH) (n-C8:0), EC 2.3.1.-
   H+ + NADH + Trans-Oct-2-enoyl-[acyl-carrier protein] -> NAD+ + Octanoyl-ACP (n-C8:0ACP)  (cytosol)
   Genes: SEED_fig_6666666_289271_peg_1723 or SEED_fig_6666666_289271_peg_1842

12. 3-oxoacyl-[acyl-carrier-protein] synthase (n-C10:0), EC 2.3.1.86
   H+ + Malonyl-[acyl-carrier protein] + Octanoyl-ACP (n-C8:0ACP) -> 3-Oxodecanoyl-[acyl-carrier protein] + Acyl carrier protein + CO2  (cytosol)
   Genes: SEED_fig_6666666_289271_peg_2739 or SEED_fig_6666666_289271_peg_2787 or SEED_fig_6666666_289271_peg_3009 or SEED_fig_6666666_289271_peg_3025 or SEED_fig_6666666_289271_peg_503

13. 3-oxoacyl-[acyl-carrier-protein] reductase (n-C10:0), EC 2.3.1.86
   3-Oxodecanoyl-[acyl-carrier protein] + H+ + NADPH <-> (R)-3-Hydroxydecanoyl-[acyl-carrier protein] + NADP+  (cytosol)
   Genes: SEED_fig_6666666_289271_peg_2203 or SEED_fig_6666666_289271_peg_3026 or SEED_fig_6666666_289271_peg_994

14. 3-hydroxyacyl-[acyl-carrier-protein] dehydratase (n-C10:0), EC 4.2.1.59
   (R)-3-Hydroxydecanoyl-[acyl-carrier protein] -> H2O + Trans-Dec-2-enoyl-[acyl-carrier protein]  (cytosol)

15. Enoyl-[acyl-carrier-protein] reductase (NADH) (n-C10:0), EC 2.3.1.-
   H+ + NADH + Trans-Dec-2-enoyl-[acyl-carrier protein] -> Decanoyl-ACP (n-C10:0ACP) + NAD+  (cytosol)
   Genes: SEED_fig_6666666_289271_peg_1723 or SEED_fig_6666666_289271_peg_1842

16. 3-oxoacyl-[acyl-carrier-protein] synthase (n-C12:0), EC 2.3.1.86
   Decanoyl-ACP (n-C10:0ACP) + H+ + Malonyl-[acyl-carrier protein] -> 3-Oxododecanoyl-[acyl-carrier protein] + Acyl carrier protein + CO2  (cytosol)
   Genes: SEED_fig_6666666_289271_peg_2739 or SEED_fig_6666666_289271_peg_2787 or SEED_fig_6666666_289271_peg_3009 or SEED_fig_6666666_289271_peg_3025 or SEED_fig_6666666_289271_peg_503

17. 3-oxoacyl-[acyl-carrier-protein] reductase (n-C12:0), EC 2.3.1.86
   3-Oxododecanoyl-[acyl-carrier protein] + H+ + NADPH <-> (R)-3-Hydroxydodecanoyl-[acyl-carrier protein] + NADP+  (cytosol)
   Genes: SEED_fig_6666666_289271_peg_2203 or SEED_fig_6666666_289271_peg_3026 or SEED_fig_6666666_289271_peg_994

18. 3-hydroxyacyl-[acyl-carrier-protein] dehydratase (n-C12:0), EC 4.2.1.59
   (R)-3-Hydroxydodecanoyl-[acyl-carrier protein] -> H2O + Trans-Dodec-2-enoyl-[acyl-carrier protein]  (cytosol)

19. Enoyl-[acyl-carrier-protein] reductase (NADH) (n-C12:0), EC 2.3.1.-
   H+ + NADH + Trans-Dodec-2-enoyl-[acyl-carrier protein] -> Dodecanoyl-ACP (n-C12:0ACP) + NAD+  (cytosol)
   Genes: SEED_fig_6666666_289271_peg_1723 or SEED_fig_6666666_289271_peg_1842

20. 3-oxoacyl-[acyl-carrier-protein] synthase (n-C14:0), EC 2.3.1.86
   Dodecanoyl-ACP (n-C12:0ACP) + H+ + Malonyl-[acyl-carrier protein] -> 3-Oxotetradecanoyl-[acyl-carrier protein] + Acyl carrier protein + CO2  (cytosol)
   Genes: SEED_fig_6666666_289271_peg_2739 or SEED_fig_6666666_289271_peg_2787 or SEED_fig_6666666_289271_peg_3009 or SEED_fig_6666666_289271_peg_3025 or SEED_fig_6666666_289271_peg_503

21. 3-oxoacyl-[acyl-carrier-protein] reductase (n-C14:0), EC 2.3.1.86
   3-Oxotetradecanoyl-[acyl-carrier protein] + H+ + NADPH <-> (R)-3-Hydroxytetradecanoyl-[acyl-carrier protein] + NADP+  (cytosol)
   Genes: SEED_fig_6666666_289271_peg_2203 or SEED_fig_6666666_289271_peg_3026 or SEED_fig_6666666_289271_peg_994

22. 3-hydroxyacyl-[acyl-carrier-protein] dehydratase (n-C14:0), EC 4.2.1.59
   (R)-3-Hydroxytetradecanoyl-[acyl-carrier protein] -> H2O + Trans-Tetradec-2-enoyl-[acyl-carrier protein]  (cytosol)

23. Enoyl-[acyl-carrier-protein] reductase (NADH) (n-C14:0), EC 2.3.1.-
   H+ + NADH + Trans-Tetradec-2-enoyl-[acyl-carrier protein] -> Myristoyl-ACP (n-C14:0ACP) + NAD+  (cytosol)
   Genes: SEED_fig_6666666_289271_peg_1723 or SEED_fig_6666666_289271_peg_1842

24. 3-oxoacyl-[acyl-carrier-protein] synthase (n-C16:0), EC 2.3.1.86
   H+ + Malonyl-[acyl-carrier protein] + Myristoyl-ACP (n-C14:0ACP) -> 3-Oxohexadecanoyl-[acyl-carrier protein] + Acyl carrier protein + CO2  (cytosol)
   Genes: SEED_fig_6666666_289271_peg_2739 or SEED_fig_6666666_289271_peg_2787 or SEED_fig_6666666_289271_peg_3009 or SEED_fig_6666666_289271_peg_3025 or SEED_fig_6666666_289271_peg_503

25. 3-oxoacyl-[acyl-carrier-protein] reductase (n-C16:0), EC 2.3.1.86
   3-Oxohexadecanoyl-[acyl-carrier protein] + H+ + NADPH <-> R-3-hydroxypalmitoyl-[acyl-carrier protein] + NADP+  (cytosol)
   Genes: SEED_fig_6666666_289271_peg_2203 or SEED_fig_6666666_289271_peg_3026 or SEED_fig_6666666_289271_peg_994

26. 3-hydroxyacyl-[acyl-carrier-protein] dehydratase (n-C16:0), EC 4.2.1.59
   R-3-hydroxypalmitoyl-[acyl-carrier protein] -> H2O + Trans-Hexadec-2-enoyl-[acyl-carrier protein]  (cytosol)

27. Enoyl-[acyl-carrier-protein] reductase (NADH) (n-C16:0), EC 1.3.1.9
   H+ + NADH + Trans-Hexadec-2-enoyl-[acyl-carrier protein] -> NAD+ + Palmitoyl-ACP (n-C16:0ACP)  (cytosol)
   Genes: SEED_fig_6666666_289271_peg_1723 or SEED_fig_6666666_289271_peg_1842

28. 3-oxoacyl-[acyl-carrier-protein] synthase (n-C18:0), EC 2.3.1.41
   H+ + Malonyl-[acyl-carrier protein] + Palmitoyl-ACP (n-C16:0ACP) -> 3-Oxooctadecanoyl-[acyl-carrier protein] + Acyl carrier protein + CO2  (cytosol)
   Genes: SEED_fig_6666666_289271_peg_2739 or SEED_fig_6666666_289271_peg_2787 or SEED_fig_6666666_289271_peg_3009 or SEED_fig_6666666_289271_peg_3025 or SEED_fig_6666666_289271_peg_503

29. 3-oxoacyl-[acyl-carrier-protein] reductase (n-C18:0), EC 1.1.1.100
   3-Oxooctadecanoyl-[acyl-carrier protein] + H+ + NADPH <-> (R)-3-Hydroxyoctadecanoyl-[acyl-carrier protein] + NADP+  (cytosol)
   Genes: SEED_fig_6666666_289271_peg_2203 or SEED_fig_6666666_289271_peg_3026 or SEED_fig_6666666_289271_peg_994

30. 3-hydroxyacyl-[acyl-carrier-protein] dehydratase (n-C18:0), EC 4.2.1.61
   (R)-3-Hydroxyoctadecanoyl-[acyl-carrier protein] -> H2O + Trans-octadec-2-enoyl-[acyl-carrier protein]  (cytosol)

31. Enoyl-[acyl-carrier-protein] reductase (NADH) (n-C18:0), EC 1.3.1.9
   H+ + NADH + Trans-octadec-2-enoyl-[acyl-carrier protein] -> NAD+ + Octadecanoyl-ACP (n-C18:0ACP)  (cytosol)
   Genes: SEED_fig_6666666_289271_peg_1723 or SEED_fig_6666666_289271_peg_1842

32. Enoyl-[acyl-carrier-protein] reductase (NADPH) (n-C18:0), EC 1.3.1.10
   H+ + NADPH + Trans-octadec-2-enoyl-[acyl-carrier protein] -> NADP+ + Octadecanoyl-ACP (n-C18:0ACP)  (cytosol)
   Genes: SEED_fig_6666666_289271_peg_1842

33. Acyl-[acyl-carrier-protein] synthetase (n-C14:0), EC 6.2.1.20
   Acyl carrier protein + ATP + Tetradecanoate (n-C14:0) -> AMP + Myristoyl-ACP (n-C14:0ACP) + Diphosphate  (cytosol)
   Genes: SEED_fig_6666666_289271_peg_2740

34. Fatty-acyl-ACP hydrolase, EC 3.1.2.14
   H2O + Myristoyl-ACP (n-C14:0ACP) -> Acyl carrier protein + H+ + Tetradecanoate (n-C14:0)  (cytosol)
   Genes: SEED_fig_6666666_289271_peg_1692

35. Acyl-[acyl-carrier-protein] synthetase  (n-C14:1), EC 6.2.1.20
   Acyl carrier protein + ATP + Tetradecenoate (n-C14:1) -> AMP + Diphosphate + Cis-tetradec-7-enoyl-[acyl-carrier protein] (n-C14:1)  (cytosol)
   Genes: SEED_fig_6666666_289271_peg_2740

36. 3-oxoacyl-[acyl-carrier-protein] synthase (n-C16:1), EC 2.3.1.41
   H+ + Malonyl-[acyl-carrier protein] + Cis-tetradec-7-enoyl-[acyl-carrier protein] (n-C14:1) -> 3-oxo-cis-palm-9-eoyl-[acyl-carrier protein] + Acyl carrier protein + CO2  (cytosol)
   Genes: SEED_fig_6666666_289271_peg_2739 or SEED_fig_6666666_289271_peg_2787 or SEED_fig_6666666_289271_peg_3009 or SEED_fig_6666666_289271_peg_3025 or SEED_fig_6666666_289271_peg_503

37. 3-oxoacyl-[acyl-carrier-protein] reductase (n-C16:1), EC 1.1.1.100
   3-oxo-cis-palm-9-eoyl-[acyl-carrier protein] + H+ + NADPH -> (R)-3-hydroxy-cis-palm-9-eoyl-[acyl-carrier protein] + NADP+  (cytosol)
   Genes: SEED_fig_6666666_289271_peg_2203 or SEED_fig_6666666_289271_peg_3026 or SEED_fig_6666666_289271_peg_994

38. 3-hydroxyacyl-[acyl-carrier-protein] dehydratase (n-C16:1), EC 4.2.1.61
   (R)-3-hydroxy-cis-palm-9-eoyl-[acyl-carrier protein] -> H2O + Trans-3-cis-9-palmitoleoyl-[acyl-carrier protein]  (cytosol)

39. Enoyl-[acyl-carrier-protein] reductase (NADH) (n-C16:1), EC 1.3.1.9
   H+ + NADH + Trans-3-cis-9-palmitoleoyl-[acyl-carrier protein] -> Cis-hexadec-9-enoyl-[acyl-carrier protein] (n-C16:1) + NAD+  (cytosol)
   Genes: SEED_fig_6666666_289271_peg_1723 or SEED_fig_6666666_289271_peg_1842

40. 3-oxoacyl-[acyl-carrier-protein] synthase (n-C18:1), EC 2.3.1.179
   H+ + Cis-hexadec-9-enoyl-[acyl-carrier protein] (n-C16:1) + Malonyl-[acyl-carrier protein] -> 3-oxo-cis-vacc-11-enoyl-[acyl-carrier protein] + Acyl carrier protein + CO2  (cytosol)
   Genes: SEED_fig_6666666_289271_peg_2739 or SEED_fig_6666666_289271_peg_2787 or SEED_fig_6666666_289271_peg_3009 or SEED_fig_6666666_289271_peg_3025 or SEED_fig_6666666_289271_peg_503

41. 3-oxoacyl-[acyl-carrier-protein] reductase (n-C18:1), EC 1.1.1.100
   3-oxo-cis-vacc-11-enoyl-[acyl-carrier protein] + H+ + NADPH -> (R)-3-hydroxy-cis-vacc-11-enoyl-[acyl-carrier protein] + NADP+  (cytosol)
   Genes: SEED_fig_6666666_289271_peg_2203 or SEED_fig_6666666_289271_peg_3026 or SEED_fig_6666666_289271_peg_994

42. 3-hydroxyacyl-[acyl-carrier-protein] dehydratase (n-C18:1), EC 4.2.1.61
   (R)-3-hydroxy-cis-vacc-11-enoyl-[acyl-carrier protein] -> H2O + Trans-3-cis-11-vacceoyl-[acyl-carrier protein]  (cytosol)

43. Enoyl-[acyl-carrier-protein] reductase (NADH) (n-C18:1), EC 1.3.1.9
   H+ + NADH + Trans-3-cis-11-vacceoyl-[acyl-carrier protein] -> NAD+ + Cis-octadec-11-enoyl-[acyl-carrier protein] (n-C18:1)  (cytosol)
   Genes: SEED_fig_6666666_289271_peg_1723 or SEED_fig_6666666_289271_peg_1842

44. Enoyl-[acyl-carrier-protein] reductase (NADPH) (n-C18:1), EC 1.3.1.10
   H+ + NADPH + Trans-3-cis-11-vacceoyl-[acyl-carrier protein] -> NADP+ + Cis-octadec-11-enoyl-[acyl-carrier protein] (n-C18:1)  (cytosol)
   Genes: SEED_fig_6666666_289271_peg_1842

45. Acyl-[acyl-carrier-protein] synthetase  (n-C16:0), EC 6.2.1.20
   Acyl carrier protein + ATP + Hexadecanoate (n-C16:0) -> AMP + Palmitoyl-ACP (n-C16:0ACP) + Diphosphate  (cytosol)
   Genes: SEED_fig_6666666_289271_peg_2740

46. Fatty-acyl-ACP hydrolase, EC 3.1.2.14
   H2O + Palmitoyl-ACP (n-C16:0ACP) -> Acyl carrier protein + H+ + Hexadecanoate (n-C16:0)  (cytosol)
   Genes: SEED_fig_6666666_289271_peg_1692

47. Acyl-[acyl-carrier-protein] synthetase  (n-C16:1)
   Acyl carrier protein + ATP + Hexadecenoate (n-C16:1) -> AMP + Cis-hexadec-9-enoyl-[acyl-carrier protein] (n-C16:1) + Diphosphate  (cytosol)
   Genes: SEED_fig_6666666_289271_peg_2740

48. Fatty-acyl-ACP hydrolase, EC 3.1.2.14
   H2O + Cis-hexadec-9-enoyl-[acyl-carrier protein] (n-C16:1) -> Acyl carrier protein + H+ + Hexadecenoate (n-C16:1)  (cytosol)
   Genes: SEED_fig_6666666_289271_peg_1692

49. Acyl-[acyl-carrier-protein] synthetase  (n-C18:1)
   Acyl carrier protein + ATP + Octadecenoate (n-C18:1) -> AMP + Cis-octadec-11-enoyl-[acyl-carrier protein] (n-C18:1) + Diphosphate  (cytosol)
   Genes: SEED_fig_6666666_289271_peg_2740

50. Acyl-[acyl-carrier-protein] synthetase  (n-C18:0), EC 6.2.1.20
   Acyl carrier protein + ATP + Octadecanoate (n-C18:0) -> AMP + Octadecanoyl-ACP (n-C18:0ACP) + Diphosphate  (cytosol)
   Genes: SEED_fig_6666666_289271_peg_2740

51. Acyl-[acyl-carrier-protein] synthetase  (n-C12:0), EC 6.2.1.
   Acyl carrier protein + ATP + Dodecanoate (n-C12:0) -> AMP + Dodecanoyl-ACP (n-C12:0ACP) + Diphosphate  (cytosol)
   Genes: SEED_fig_6666666_289271_peg_2740

52. Fatty-acyl-ACP hydrolase, EC 3.1.2.21
   Dodecanoyl-ACP (n-C12:0ACP) + H2O -> Acyl carrier protein + Dodecanoate (n-C12:0) + H+  (cytosol)
   Genes: SEED_fig_6666666_289271_peg_1692

53. Acyl-[acyl-carrier-protein] synthetase  (n-C10:0), EC 6.2.1.20
   Acyl carrier protein + ATP + Decanoate (n-C10:0) -> AMP + Decanoyl-ACP (n-C10:0ACP) + Diphosphate  (cytosol)
   Genes: SEED_fig_6666666_289271_peg_2740

54. Fatty-acyl-ACP hydrolase, EC 3.1.2.21
   Decanoyl-ACP (n-C10:0ACP) + H2O -> Acyl carrier protein + Decanoate (n-C10:0) + H+  (cytosol)
   Genes: SEED_fig_6666666_289271_peg_1692

55. Acyl-[acyl-carrier-protein] synthetase  (n-C8:0), EC 6.2.1.
   Acyl carrier protein + ATP + Octanoate (n-C8:0) -> AMP + Octanoyl-ACP (n-C8:0ACP) + Diphosphate  (cytosol)
   Genes: SEED_fig_6666666_289271_peg_2740

56. Fatty-acyl-ACP hydrolase, EC 3.1.2.21
   H2O + Octanoyl-ACP (n-C8:0ACP) -> Acyl carrier protein + H+ + Octanoate (n-C8:0)  (cytosol)
   Genes: SEED_fig_6666666_289271_peg_1692

57. Enoyl-[acyl-carrier-protein] reductase (NADPH) (n-C16:1), EC 1.3.1.10
   H+ + NADPH + Trans-3-cis-9-palmitoleoyl-[acyl-carrier protein] -> Cis-hexadec-9-enoyl-[acyl-carrier protein] (n-C16:1) + NADP+  (cytosol)
   Genes: SEED_fig_6666666_289271_peg_1842

58. Fatty-acyl-ACP hydrolase, EC 3.1.2.14
   H2O + Cis-tetradec-7-enoyl-[acyl-carrier protein] (n-C14:1) -> Acyl carrier protein + H+ + Tetradecenoate (n-C14:1)  (cytosol)
   Genes: SEED_fig_6666666_289271_peg_1692

59. Enoyl-[acyl-carrier-protein] reductase (NADPH) (n-C16:0), EC 1.3.1.10
   H+ + NADPH + Trans-Hexadec-2-enoyl-[acyl-carrier protein] -> NADP+ + Palmitoyl-ACP (n-C16:0ACP)  (cytosol)
   Genes: SEED_fig_6666666_289271_peg_1842

60. Enoyl-[acyl-carrier-protein] reductase (NADPH) (n-C14:0), EC 2.3.1.86
   H+ + NADPH + Trans-Tetradec-2-enoyl-[acyl-carrier protein] -> Myristoyl-ACP (n-C14:0ACP) + NADP+  (cytosol)
   Genes: SEED_fig_6666666_289271_peg_1842

61. Enoyl-[acyl-carrier-protein] reductase (NADPH) (n-C12:0), EC 2.3.1.86
   H+ + NADPH + Trans-Dodec-2-enoyl-[acyl-carrier protein] -> Dodecanoyl-ACP (n-C12:0ACP) + NADP+  (cytosol)
   Genes: SEED_fig_6666666_289271_peg_1842

62. Enoyl-[acyl-carrier-protein] reductase (NADPH) (n-C10:0), EC 2.3.1.86
   H+ + NADPH + Trans-Dec-2-enoyl-[acyl-carrier protein] -> Decanoyl-ACP (n-C10:0ACP) + NADP+  (cytosol)
   Genes: SEED_fig_6666666_289271_peg_1842

63. Trans-2-decenoyl-ACP isomerase
   Trans-Dec-2-enoyl-[acyl-carrier protein] <-> Cis-dec-3-enoyl-[acyl-carrier protein] (n-C10:1)  (cytosol)

64. 3-oxoacyl-[acyl-carrier-protein] synthase (n-C12:1), EC 2.3.1.41
   Cis-dec-3-enoyl-[acyl-carrier protein] (n-C10:1) + H+ + Malonyl-[acyl-carrier protein] -> 3-oxo-cis-dodec-5-enoyl-[acyl-carrier protein] + Acyl carrier protein + CO2  (cytosol)
   Genes: SEED_fig_6666666_289271_peg_2739 or SEED_fig_6666666_289271_peg_2787 or SEED_fig_6666666_289271_peg_3009 or SEED_fig_6666666_289271_peg_3025 or SEED_fig_6666666_289271_peg_503

65. 3-oxoacyl-[acyl-carrier-protein] reductase (n-C12:1), EC 1.1.1.100
   3-oxo-cis-dodec-5-enoyl-[acyl-carrier protein] + H+ + NADPH -> (R)-3-hydroxy-cis-dodec-5-enoyl-[acyl-carrier protein] + NADP+  (cytosol)
   Genes: SEED_fig_6666666_289271_peg_2203 or SEED_fig_6666666_289271_peg_3026 or SEED_fig_6666666_289271_peg_994

66. 3-hydroxyacyl-[acyl-carrier-protein] dehydratase (n-C12:1), EC 4.2.1.61
   (R)-3-hydroxy-cis-dodec-5-enoyl-[acyl-carrier protein] -> H2O + Trans-3-cis-5-dodecenoyl-[acyl-carrier protein]  (cytosol)

67. Enoyl-[acyl-carrier-protein] reductase (NADH) (n-C12:1), EC 1.3.1.9
   H+ + NADH + Trans-3-cis-5-dodecenoyl-[acyl-carrier protein] -> Cis-dodec-5-enoyl-[acyl-carrier protein] (n-C12:1) + NAD+  (cytosol)
   Genes: SEED_fig_6666666_289271_peg_1723 or SEED_fig_6666666_289271_peg_1842

68. 3-oxoacyl-[acyl-carrier-protein] synthase (n-C14:1), EC 2.3.1.41
   Cis-dodec-5-enoyl-[acyl-carrier protein] (n-C12:1) + H+ + Malonyl-[acyl-carrier protein] -> 3-oxo-cis-myristol-7-eoyl-[acyl-carrier protein] + Acyl carrier protein + CO2  (cytosol)
   Genes: SEED_fig_6666666_289271_peg_2739 or SEED_fig_6666666_289271_peg_2787 or SEED_fig_6666666_289271_peg_3009 or SEED_fig_6666666_289271_peg_3025 or SEED_fig_6666666_289271_peg_503

69. 3-oxoacyl-[acyl-carrier-protein] reductase (n-C14:1), EC 1.1.1.100
   3-oxo-cis-myristol-7-eoyl-[acyl-carrier protein] + H+ + NADPH -> (R)-3-hydroxy-cis-myristol-7-eoyl-[acyl-carrier protein] + NADP+  (cytosol)
   Genes: SEED_fig_6666666_289271_peg_2203 or SEED_fig_6666666_289271_peg_3026 or SEED_fig_6666666_289271_peg_994

70. 3-hydroxyacyl-[acyl-carrier-protein] dehydratase (n-C14:1), EC 4.2.1.61
   (R)-3-hydroxy-cis-myristol-7-eoyl-[acyl-carrier protein] -> H2O + Trans-3-cis-7-myristoleoyl-[acyl-carrier protein]  (cytosol)

71. Enoyl-[acyl-carrier-protein] reductase (NADH) (n-C14:1), EC 1.3.1.9
   H+ + NADH + Trans-3-cis-7-myristoleoyl-[acyl-carrier protein] -> NAD+ + Cis-tetradec-7-enoyl-[acyl-carrier protein] (n-C14:1)  (cytosol)
   Genes: SEED_fig_6666666_289271_peg_1723 or SEED_fig_6666666_289271_peg_1842

72. Enoyl-[acyl-carrier-protein] reductase (NADPH) (n-C14:1), EC 1.3.1.10
   H+ + NADPH + Trans-3-cis-7-myristoleoyl-[acyl-carrier protein] -> NADP+ + Cis-tetradec-7-enoyl-[acyl-carrier protein] (n-C14:1)  (cytosol)
   Genes: SEED_fig_6666666_289271_peg_1842

73. Enoyl-[acyl-carrier-protein] reductase (NADPH) (n-C12:1), EC 1.3.1.10
   H+ + NADPH + Trans-3-cis-5-dodecenoyl-[acyl-carrier protein] -> Cis-dodec-5-enoyl-[acyl-carrier protein] (n-C12:1) + NADP+  (cytosol)
   Genes: SEED_fig_6666666_289271_peg_1842

74. Enoyl-[acyl-carrier-protein] reductase (NADPH) (n-C8:0), EC 2.3.1.86
   H+ + NADPH + Trans-Oct-2-enoyl-[acyl-carrier protein] -> NADP+ + Octanoyl-ACP (n-C8:0ACP)  (cytosol)
   Genes: SEED_fig_6666666_289271_peg_1842

75. Enoyl-[acyl-carrier-protein] reductase (NADPH) (n-C6:0), EC 2.3.1.86
   H+ + NADPH + Trans-Hex-2-enoyl-[acyl-carrier protein] -> Hexanoyl-ACP (n-C6:0ACP) + NADP+  (cytosol)
   Genes: SEED_fig_6666666_289271_peg_1842

76. Enoyl-[acyl-carrier-protein] reductase (NADPH) (n-C4:0), EC 2.3.1.86
   But-2-enoyl-[acyl-carrier protein] + H+ + NADPH -> Butyryl-ACP (n-C4:0ACP) + NADP+  (cytosol)
   Genes: SEED_fig_6666666_289271_peg_1842

77. D-alanine-D-alanine ligase (reversible), EC 6.3.2.4
   2 D-Alanine + ATP <-> ADP + D-Alanyl-D-alanine + H+ + Phosphate  (cytosol)
   Genes: SEED_fig_6666666_289271_peg_1287 or SEED_fig_6666666_289271_peg_257

78. UDP-N-acetylmuramoyl-L-alanyl-D-glutamyl-meso-2,6-diaminopimeloyl-D-alanyl-D-alanine synthetase, EC 6.3.2.10
   D-Alanyl-D-alanine + ATP + UDP-N-acetylmuramoyl-L-alanyl-D-gamma-glutamyl-meso-2,6-diaminopimelate -> ADP + H+ + Phosphate + UDP-N-acetylmuramoyl-L-alanyl-D-glutamyl-meso-2,6-diaminopimeloyl-D-alanyl-D-alanine  (cytosol)
   Genes: SEED_fig_6666666_289271_peg_1362

79. Phospho-N-acetylmuramoyl-pentapeptide-transferase (meso-2,6-diaminopimelate), EC 2.7.8.13
   Undecaprenyl phosphate + UDP-N-acetylmuramoyl-L-alanyl-D-glutamyl-meso-2,6-diaminopimeloyl-D-alanyl-D-alanine -> Undecaprenyl-diphospho-N-acetylmuramoyl-L-alanyl-D-glutamyl-meso-2,6-diaminopimeloyl-D-alanyl-D-alanine + UMP  (cytosol)
   Genes: SEED_fig_6666666_289271_peg_252

80. UDP-N-acetylglucosamine-N-acetylmuramyl-(pentapeptide)pyrophosphoryl-undecaprenol N-acetylglucosamine transferase, EC 2.4.1.227
   UDP-N-acetyl-D-glucosamine + Undecaprenyl-diphospho-N-acetylmuramoyl-L-alanyl-D-glutamyl-meso-2,6-diaminopimeloyl-D-alanyl-D-alanine -> H+ + Undecaprenyl-diphospho-N-acetylmuramoyl-(N-acetylglucosamine)-L-ala-D-glu-meso-2,6-diaminopimeloyl-D-ala-D-ala + UDP  (cytosol)
   Genes: SEED_fig_6666666_289271_peg_255

81. Fatty-acid-CoA ligase (decanoate transport via vectoral Co-A coupling)
   ATP [cytosol] + CoA [cytosol] + Decanoate (n-C10:0) [periplasm] + H+ [periplasm] -> AMP [cytosol] + Decanoyl-CoA (n-C10:0CoA) [cytosol] + H+ [cytosol] + Diphosphate [cytosol]
   Genes: SEED_fig_6666666_289271_peg_1217

82. Fatty-acid-CoA ligase (dodecanoate transport via vectoral Co-A coupling)
   ATP [cytosol] + CoA [cytosol] + Dodecanoate (n-C12:0) [periplasm] + H+ [periplasm] -> AMP [cytosol] + Dodecanoyl-CoA (n-C12:0CoA) [cytosol] + H+ [cytosol] + Diphosphate [cytosol]
   Genes: SEED_fig_6666666_289271_peg_1217

83. Fatty-acid-CoA ligase (tetradecanoate transport via vectoral Co-A coupling)
   ATP [cytosol] + CoA [cytosol] + H+ [periplasm] + Tetradecanoate (n-C14:0) [periplasm] -> AMP [cytosol] + H+ [cytosol] + Diphosphate [cytosol] + Tetradecanoyl-CoA (n-C14:0CoA) [cytosol]
   Genes: SEED_fig_6666666_289271_peg_1217

84. Fatty-acid-CoA thioesterase (tetradecanoate), EC 3.1.2.2
   H2O + Tetradecanoyl-CoA (n-C14:0CoA) -> CoA + H+ + Tetradecanoate (n-C14:0)  (cytosol)
   Genes: SEED_fig_6666666_289271_peg_2904

85. Fatty-acid-CoA ligase (tetradecenoate transport via vectoral Co-A coupling)
   ATP [cytosol] + CoA [cytosol] + H+ [periplasm] + Tetradecenoate (n-C14:1) [periplasm] -> AMP [cytosol] + H+ [cytosol] + Diphosphate [cytosol] + Tetradecenoyl-CoA (n-C14:1CoA) [cytosol]
   Genes: SEED_fig_6666666_289271_peg_1217

86. Fatty-acid-CoA ligase (hexadecanoate transport via vectoral Co-A coupling)
   ATP [cytosol] + CoA [cytosol] + H+ [periplasm] + Hexadecanoate (n-C16:0) [periplasm] -> AMP [cytosol] + H+ [cytosol] + Palmitoyl-CoA (n-C16:0CoA) [cytosol] + Diphosphate [cytosol]
   Genes: SEED_fig_6666666_289271_peg_1217

87. Fatty-acid-CoA thioesterase (hexadecanoate), EC 3.1.2.22
   H2O + Palmitoyl-CoA (n-C16:0CoA) -> CoA + H+ + Hexadecanoate (n-C16:0)  (cytosol)
   Genes: SEED_fig_6666666_289271_peg_2904

88. Fatty-acid-CoA ligase (hexadecenoate transport via vectoral Co-A coupling)
   ATP [cytosol] + CoA [cytosol] + H+ [periplasm] + Hexadecenoate (n-C16:1) [periplasm] -> AMP [cytosol] + H+ [cytosol] + Hexadecenoyl-CoA (n-C16:1CoA) [cytosol] + Diphosphate [cytosol]
   Genes: SEED_fig_6666666_289271_peg_1217

89. Fatty-acid-CoA thioesterase (hexadecenoate)
   H2O + Hexadecenoyl-CoA (n-C16:1CoA) -> CoA + H+ + Hexadecenoate (n-C16:1)  (cytosol)
   Genes: SEED_fig_6666666_289271_peg_2904

90. Fatty-acid-CoA ligase (octadecanoate transport via vectoral Co-A coupling)
   ATP [cytosol] + CoA [cytosol] + H+ [periplasm] + Octadecanoate (n-C18:0) [periplasm] -> AMP [cytosol] + H+ [cytosol] + Diphosphate [cytosol] + Stearoyl-CoA (n-C18:0CoA) [cytosol]
   Genes: SEED_fig_6666666_289271_peg_1217

91. Fatty-acid-CoA ligase (octadecenoate transport via vectoral Co-A coupling)
   ATP [cytosol] + CoA [cytosol] + H+ [periplasm] + Octadecenoate (n-C18:1) [periplasm] -> AMP [cytosol] + H+ [cytosol] + Octadecenoyl-CoA (n-C18:1CoA) [cytosol] + Diphosphate [cytosol]
   Genes: SEED_fig_6666666_289271_peg_1217

92. Fatty-acid-CoA ligase (hexanoate transport via vectoral Co-A coupling)
   ATP [cytosol] + CoA [cytosol] + H+ [periplasm] + Hexanoate (n-C6:0) [periplasm] -> AMP [cytosol] + H+ [cytosol] + Hexanoyl-CoA (n-C6:0CoA) [cytosol] + Diphosphate [cytosol]
   Genes: SEED_fig_6666666_289271_peg_1217

93. Fatty-acid-CoA ligase (octanoate transport via vectoral Co-A coupling)
   ATP [cytosol] + CoA [cytosol] + H+ [periplasm] + Octanoate (n-C8:0) [periplasm] -> AMP [cytosol] + H+ [cytosol] + Octanoyl-CoA (n-C8:0CoA) [cytosol] + Diphosphate [cytosol]
   Genes: SEED_fig_6666666_289271_peg_1217

94. Fatty-acid-CoA thioesterase (octanoate)
   H2O + Octanoyl-CoA (n-C8:0CoA) -> CoA + H+ + Octanoate (n-C8:0)  (cytosol)

95. Alpha-D-glucose cytidylyltransferase, EC 2.7.7.33
   CTP + D-Glucose 1-phosphate + H+ <-> Diphosphate + CDP-glucose  (cytosol)

96. CDP glucose 4 6 dehydratase, EC 4.2.1.45
   CDP-glucose -> H2O + CDP-4-dehydro-6-deoxy-D-glucose  (cytosol)

97. CDP 4 dehydro 6 deoxyglucose reductase
   H+ + NADH + CDP-4-dehydro-6-deoxy-D-glucose -> H2O + NAD+ + CDP-4-dehydro-3-6-dideoxy-D-glucose  (cytosol)

98. CDP abequose synthase
   H+ + NADH + CDP-4-dehydro-3-6-dideoxy-D-glucose -> NAD+ + CDP-abequose  (cytosol)

99. Glucose-1-phosphate thymidylyltransferase, EC 2.7.7.24
   DTTP + D-Glucose 1-phosphate + H+ -> DTDPglucose + Diphosphate  (cytosol)
   Genes: SEED_fig_6666666_289271_peg_2853 or SEED_fig_6666666_289271_peg_570

100. DTDPglucose 4,6-dehydratase, EC 4.2.1.46
   DTDPglucose -> DTDP-4-dehydro-6-deoxy-D-glucose + H2O  (cytosol)
   Genes: SEED_fig_6666666_289271_peg_2852 or SEED_fig_6666666_289271_peg_571 or SEED_fig_6666666_289271_peg_68

101. DTDP-4-dehydrorhamnose 3,5-epimerase, EC 5.1.3.13
   DTDP-4-dehydro-6-deoxy-D-glucose -> DTDP-4-dehydro-6-deoxy-L-mannose  (cytosol)
   Genes: SEED_fig_6666666_289271_peg_2854

102. DTDP-4-dehydrorhamnose reductase, EC 1.1.1.133
   DTDP-4-dehydro-6-deoxy-L-mannose + H+ + NADPH -> DTDP-L-rhamnose + NADP+  (cytosol)
   Genes: SEED_fig_6666666_289271_peg_2855

103. UTP-glucose-1-phosphate uridylyltransferase (irreversible), EC 2.7.7.9
   D-Glucose 1-phosphate + H+ + UTP -> Diphosphate + UDPglucose  (cytosol)
   Genes: SEED_fig_6666666_289271_peg_2900

104. UDPglucose 6-dehydrogenase, EC 1.1.1.22
   H2O + 2 NAD+ + UDPglucose -> 3 H+ + 2 NADH + UDP-D-glucuronate  (cytosol)
   Genes: SEED_fig_6666666_289271_peg_2872

105. Glutamine-fructose-6-phosphate transaminase, EC 2.6.1.16
   D-Fructose 6-phosphate + L-Glutamine -> D-Glucosamine 6-phosphate + L-Glutamate  (cytosol)
   Genes: SEED_fig_6666666_289271_peg_1986

106. Glutamate racemase, EC 5.1.1.3
   D-Glutamate <-> L-Glutamate  (cytosol)
   Genes: SEED_fig_6666666_289271_peg_1035

107. O-antigen Acetyl-Transferase
   Acetyl-CoA + Undecaprenyl diphosphate galactose-rhamnose-mannose-abequose -> CoA + Undecaprenyl diphosphate galactose-rhamnose-mannose-abequose-acetyl  (cytosol)

108. Phospholipase A (phosphatidylglycerol)
   H2O + 0.02 Phosphatidylglycerol (Ecoli) -> H+ + 0.36 Hexadecanoate (n-C16:0) + 0.07 Hexadecenoate (n-C16:1) + 0.5 Octadecenoate (n-C18:1) + 0.02 Tetradecanoate (n-C14:0) + 0.05 Tetradecenoate (n-C14:1) + 0.02 Acyl-glycerophosphoglycerol (E.coli)  (cytosol)

109. Lysophospholipase L (acyl-glycerophosphoglycerol)
   H2O + 0.02 Acyl-glycerophosphoglycerol (E.coli) -> Glycerophosphoglycerol + H+ + 0.36 Hexadecanoate (n-C16:0) + 0.07 Hexadecenoate (n-C16:1) + 0.5 Octadecenoate (n-C18:1) + 0.02 Tetradecanoate (n-C14:0) + 0.05 Tetradecenoate (n-C14:1)  (cytosol)

110. Phosphlipase A (phosphatidylethanolamine)
   H2O + 0.02 Phosphatidylethanolamine (ecoli) -> H+ + 0.36 Hexadecanoate (n-C16:0) + 0.07 Hexadecenoate (n-C16:1) + 0.5 Octadecenoate (n-C18:1) + 0.02 Tetradecanoate (n-C14:0) + 0.05 Tetradecenoate (n-C14:1) + 0.02 Acyl-glycerophosphoethanolamine (E.coli)  (cytosol)

111. Lysophospholipase L (acyl-glycerophosphoethanolamine)
   H2O + 0.02 Acyl-glycerophosphoethanolamine (E.coli) -> Sn-Glycero-3-phosphoethanolamine + H+ + 0.36 Hexadecanoate (n-C16:0) + 0.07 Hexadecenoate (n-C16:1) + 0.5 Octadecenoate (n-C18:1) + 0.02 Tetradecanoate (n-C14:0) + 0.05 Tetradecenoate (n-C14:1)  (cytosol)

112. UDP-N-acetylglucosamine diphosphorylase, EC 2.7.7.23
   N-Acetyl-D-glucosamine 1-phosphate + H+ + UTP -> Diphosphate + UDP-N-acetyl-D-glucosamine  (cytosol)
   Genes: SEED_fig_6666666_289271_peg_2900

113. UDP-N-acetylglucosamine 1-carboxyvinyltransferase, EC 2.5.1.7
   Phosphoenolpyruvate + UDP-N-acetyl-D-glucosamine -> Phosphate + UDP-N-acetyl-3-O-(1-carboxyvinyl)-D-glucosamine  (cytosol)
   Genes: SEED_fig_6666666_289271_peg_2418

114. UDP-N-acetylenolpyruvoylglucosamine reductase, EC 1.3.1.98
   H+ + NADPH + UDP-N-acetyl-3-O-(1-carboxyvinyl)-D-glucosamine -> NADP+ + UDP-N-acetylmuramate  (cytosol)
   Genes: SEED_fig_6666666_289271_peg_345

115. UDP-N-acetylmuramoyl-L-alanine synthetase, EC 6.3.2.8
   L-Alanine + ATP + UDP-N-acetylmuramate -> ADP + H+ + Phosphate + UDP-N-acetylmuramoyl-L-alanine  (cytosol)
   Genes: SEED_fig_6666666_289271_peg_256 or SEED_fig_6666666_289271_peg_377

116. UDP-N-acetylmuramoyl-L-alanyl-D-glutamate synthetase, EC 6.3.2.9
   ATP + D-Glutamate + UDP-N-acetylmuramoyl-L-alanine -> ADP + H+ + Phosphate + UDP-N-acetylmuramoyl-L-alanyl-D-glutamate  (cytosol)
   Genes: SEED_fig_6666666_289271_peg_253

117. UDP-N-acetylmuramoyl-L-alanyl-D-glutamyl-meso-2,6-diaminopimelate synthetase, EC 6.3.2.13
   Meso-2,6-Diaminoheptanedioate + ATP + UDP-N-acetylmuramoyl-L-alanyl-D-glutamate -> ADP + H+ + Phosphate + UDP-N-acetylmuramoyl-L-alanyl-D-gamma-glutamyl-meso-2,6-diaminopimelate  (cytosol)
   Genes: SEED_fig_6666666_289271_peg_251

118. Undecaprenyl-diphosphatase
   H2O + Undecaprenyl diphosphate -> H+ + Phosphate + Undecaprenyl phosphate  (cytosol)
   Genes: SEED_fig_6666666_289271_peg_44

119. Undecaprenyl-diphosphatase (periplasm)
   H2O + Undecaprenyl diphosphate -> H+ + Phosphate + Undecaprenyl phosphate  (extracellular space)
   Genes: SEED_fig_6666666_289271_peg_44

120. Undecaprenyl phosphate transport (external to cytoplasm)
   Undecaprenyl phosphate [extracellular space] -> Undecaprenyl phosphate [cytosol]

121. GDP-mannose phyrophosphatase, EC 3.6.1.21
   GDP-D-mannose + H2O -> GMP + 2 H+ + D-Mannose 1-phosphate  (cytosol)
   Genes: SEED_fig_6666666_289271_peg_2338

122. Mannose-1-phosphate guanylyltransferase (GDP), EC 2.7.7.22
   GDP + H+ + D-Mannose 1-phosphate -> GDP-D-mannose + Phosphate  (cytosol)
   Genes: SEED_fig_6666666_289271_peg_1375

Genes: SEED_fig_6666666_289271_peg_2203, SEED_fig_6666666_289271_peg_3026, SEED_fig_6666666_289271_peg_994, SEED_fig_6666666_289271_peg_2739, SEED_fig_6666666_289271_peg_2787, SEED_fig_6666666_289271_peg_3009, SEED_fig_6666666_289271_peg_3025, SEED_fig_6666666_289271_peg_503, SEED_fig_6666666_289271_peg_2740, SEED_fig_6666666_289271_peg_1287, SEED_fig_6666666_289271_peg_257, SEED_fig_6666666_289271_peg_1723, SEED_fig_6666666_289271_peg_1842, SEED_fig_6666666_289271_peg_1692, SEED_fig_6666666_289271_peg_2904, SEED_fig_6666666_289271_peg_1217, SEED_fig_6666666_289271_peg_2853, SEED_fig_6666666_289271_peg_570, SEED_fig_6666666_289271_peg_2900, SEED_fig_6666666_289271_peg_2338, SEED_fig_6666666_289271_peg_1986, SEED_fig_6666666_289271_peg_1035, SEED_fig_6666666_289271_peg_1375, SEED_fig_6666666_289271_peg_252, SEED_fig_6666666_289271_peg_2854, SEED_fig_6666666_289271_peg_2855, SEED_fig_6666666_289271_peg_2852, SEED_fig_6666666_289271_peg_571, SEED_fig_6666666_289271_peg_68, SEED_fig_6666666_289271_peg_251, SEED_fig_6666666_289271_peg_2418, SEED_fig_6666666_289271_peg_255, SEED_fig_6666666_289271_peg_253, SEED_fig_6666666_289271_peg_256, SEED_fig_6666666_289271_peg_377, SEED_fig_6666666_289271_peg_345, SEED_fig_6666666_289271_peg_44, SEED_fig_6666666_289271_peg_2872, SEED_fig_6666666_289271_peg_1362

Subsystem: Cell Envelope Biosynthesis